One subsystem of Path2Models BMID000000141022, a genome-scale metabolic model of Oenococcus oeni (strain ATCC BAA-331 / PSU-1): 3 reactions and 2 genes.
The model assigns no subsystems; reactions are grouped by the KEGG pathway of their KEGG reaction, so a group may be only a fragment of its pathway. Arrows are two-way because the pipeline did not curate directions.

- H2O + lactosyl-N-acylsphingosine <-> D-galactosyl-N-acylsphingosine + D-galactopyranose in the intracellular. Digalactosylceramide galactohydrolase (EC 3.2.1.22), encoded by OEOE_1781. KEGG R04019, R06094.
- H2O + lactosyl-N-acylsphingosine <-> beta-D-glucosyl-(1<->1)-ceramide + D-galactopyranose in the intracellular. R06099 (EC 3.2.1.23), encoded by OEOE_1044. KEGG R03355, R06099.
- H(+) + UDP + lactosyl-N-acylsphingosine <-> beta-D-glucosyl-(1<->1)-ceramide + UDP-alpha-D-galactose in the intracellular. UDP-galactose:beta-D-glucosyl-(1<->1)-ceramide beta-1,4-galactosyltransferase (EC 2.4.1.274, 2.4.1.275), encoded by OEOE_1044. KEGG R03354, R06276.

Subsystem: Sphingolipid metabolism